One subsystem of SRR9275549.asm1 (Gibbons-Lab/2021_microbiome_course_data), a genome-scale metabolic model of an organism or community that the file does not name: 41 reactions and 29 genes.
The model file names no subsystems; reactions are grouped by the subsystem or pathway that their identifiers have in BiGG, VMH, KEGG or MetaCyc, so a group may be only a fragment of its pathway.

1. Acetaldehyde reversible transport
   Acetaldehyde [extracellular space] ⇌ Acetaldehyde [cytosol]
   Genes: none (spontaneous)

2. L alanine reversible transport via proton symport
   L-Alanine [extracellular space] + H+ [extracellular space] → L-Alanine [cytosol] + H+ [cytosol]
   Genes: k141_0_71

3. Alanine-Sodium symporter
   L-Alanine [extracellular space] + Sodium [extracellular space] → L-Alanine [cytosol] + Sodium [cytosol]
   Genes: k141_0_71 or k141_162_27 or k141_48_143

4. L arganine reversible transport via proton symport
   L-Arginine [extracellular space] + H+ [extracellular space] → L-Arginine [cytosol] + H+ [cytosol]
   Genes: k141_48_143

5. ARGtiDF
   L-Arginine [extracellular space] ⇌ L-Arginine [cytosol]
   Genes: k141_48_143

6. L-asparagine transport in via sodium symport
   L-Asparagine [extracellular space] + Sodium [extracellular space] → L-Asparagine [cytosol] + Sodium [cytosol]
   Genes: k141_162_27

7. Benzoate transport (diffusion)
   Benzoate [extracellular space] ⇌ Benzoate [cytosol]
   Genes: none (spontaneous)

8. CAATPS
   ATP [cytosol] + 2 Calcium [cytosol] + H2O [cytosol] → ADP [cytosol] + 2 Calcium [extracellular space] + H+ [extracellular space] + Phosphate [cytosol]
   Genes: k141_58_120

9. CO2 transporter via diffusion
   CO2 [extracellular space] ⇌ CO2 [cytosol]
   Genes: none (spontaneous)

10. Deoxyribose transport via ABC system
   ATP [cytosol] + Deoxyribose [extracellular space] + H2O [cytosol] → ADP [cytosol] + Deoxyribose [cytosol] + H+ [cytosol] + Phosphate [cytosol]
   Genes: k141_140_11

11. D lactate transport via proton symport
   H+ [extracellular space] + D-Lactate [extracellular space] → H+ [cytosol] + D-Lactate [cytosol]
   Genes: k141_174_96

12. Ethanolamine transport via diffusion  extracellular
   Ethanolamine [extracellular space] ⇌ Ethanolamine [cytosol]

13. Iron  II  transport
   Fe2+ [extracellular space] → Fe2+ [cytosol]
   Genes: k141_104_203 or k141_126_71 or k141_148_66 or k141_174_86 or k141_24_22

14. Glycoaldehydye reversible transport
   Glycolaldehyde [extracellular space] ⇌ Glycolaldehyde [cytosol]

15. D-glucose transport in via proton symport
   D-Glucose [extracellular space] + H+ [extracellular space] → D-Glucose [cytosol] + H+ [cytosol]
   Genes: k141_106_124 or k141_176_22

16. Glycolate transport via diffusion
   Glycolate [extracellular space] ⇌ Glycolate [cytosol]

17. Glycolate transport via proton symport, reversible
   Glycolate [extracellular space] + H+ [extracellular space] → Glycolate [cytosol] + H+ [cytosol]
   Genes: k141_174_96

18. Glycine reversible transport via proton symport
   Glycine [extracellular space] + H+ [extracellular space] → Glycine [cytosol] + H+ [cytosol]
   Genes: k141_0_71

19. Glycine transport via sodium symport
   Glycine [extracellular space] + Sodium [extracellular space] → Glycine [cytosol] + Sodium [cytosol]
   Genes: k141_162_27

20. Guanine transport
   Guanine [extracellular space] ⇌ Guanine [cytosol]
   Genes: k141_24_73

21. H2O transport via diffusion
   H2O [extracellular space] ⇌ H2O [cytosol]
   Genes: k141_106_124 or k141_87_59 (can also be spontaneous)

22. Potassium reversible transport  via proton symport
   H+ [extracellular space] + Potassium [extracellular space] → H+ [cytosol] + Potassium [cytosol]
   Genes: k141_88_176 or (k141_88_176 and k141_88_177)

23. Lactose transport via proton symport
   H+ [extracellular space] + Lactose [extracellular space] → H+ [cytosol] + Lactose [cytosol]

24. LYStiDF
   L-Lysine [extracellular space] ⇌ L-Lysine [cytosol]
   Genes: k141_48_143

25. L lactate reversible transport via proton symport
   H+ [extracellular space] + L-Lactate [extracellular space] → H+ [cytosol] + L-Lactate [cytosol]
   Genes: k141_174_96

26. Sodium transport (uniport)
   Sodium [extracellular space] → Sodium [cytosol]
   Genes: k141_106_124 or k141_87_59

27. Sodium proton antiporter  HNA is 11
   H+ [extracellular space] + Sodium [cytosol] → H+ [cytosol] + Sodium [extracellular space]
   Genes: k141_113_24 or k141_155_59 or k141_48_245 or k141_89_11

28. Nicotinamide acid uptake
   Nicotinamide [extracellular space] ⇌ Nicotinamide [cytosol]

29. Ammonia reversible transport
   Ammonium [extracellular space] ⇌ Ammonium [cytosol]
   Genes: k141_155_166

30. NO transport (diffusion)
   Nitric oxide [extracellular space] ⇌ Nitric oxide [cytosol]

31. Ornithine transport via diffusion
   Ornithine [extracellular space] ⇌ Ornithine [cytosol]
   Genes: k141_48_143

32. Heme transport
   Protoheme [extracellular space] ⇌ Protoheme [cytosol]

33. Phosphate reversible transport via symport
   H+ [extracellular space] + Phosphate [extracellular space] → H+ [cytosol] + Phosphate [cytosol]
   Genes: k141_174_91

34. L proline reversible transport via proton symport
   H+ [extracellular space] + L-Proline [extracellular space] → H+ [cytosol] + L-Proline [cytosol]
   Genes: k141_79_15

35. Na+/Proline-L symporter
   Sodium [extracellular space] + L-Proline [extracellular space] → Sodium [cytosol] + L-Proline [cytosol]
   Genes: k141_126_29

36. Spermidine transport in via proton antiport
   H+ [extracellular space] + Spermidine [cytosol] → H+ [cytosol] + Spermidine [extracellular space]
   Genes: k141_176_22

37. Succinate transport via proton symport
   H+ [extracellular space] + Succinate [extracellular space] → H+ [cytosol] + Succinate [cytosol]
   Genes: k141_87_61

38. Thymine reversible transport via facilated diffusion
   Thymine [extracellular space] ⇌ Thymine [cytosol]
   Genes: k141_24_73

39. Uracil transport via facilated diffusion
   Uracil [extracellular space] ⇌ Uracil [cytosol]
   Genes: k141_166_69 or k141_24_73

40. Urea transport via facilitate diffusion
   Urea [extracellular space] ⇌ Urea [cytosol]
   Genes: k141_106_124 or k141_87_59

41. D xylose reversible transport
   D-Xylose [extracellular space] ⇌ D-Xylose [cytosol]
   Genes: k141_23_47 or k141_25_86

Genes: k141_0_71, k141_162_27, k141_48_143, k141_58_120, k141_140_11, k141_174_96, k141_104_203, k141_126_71, k141_148_66, k141_174_86, k141_24_22, k141_106_124, k141_176_22, k141_24_73, k141_87_59, k141_88_176, k141_88_177, k141_113_24, k141_155_59, k141_48_245, k141_89_11, k141_155_166, k141_174_91, k141_79_15, k141_126_29, k141_87_61, k141_166_69, k141_23_47, k141_25_86

Subsystem: Transport, extracellular